bigg_universe (cdanielmachado/carveme): Glycerolipid Synthesis
Organism: an organism or community that the file does not name
10 reactions.
The model file names no subsystems; reactions are grouped by the subsystem or pathway that their identifiers have in BiGG, VMH, KEGG or MetaCyc, so a group may be only a fragment of its pathway.

1. PASYN HP (PASYN_HP)
   19 carbon cyclopropane-ACP + Glycerol 3-phosphate + Myristoyl-ACP (n-C14:0ACP) <=> 2 Acyl carrier protein + Phosphatidic acid Hp specific  (cytosol)
   MetaNetX MNXR102384

2. CDAPPA HP (CDAPPA_HP), EC 3.6.1.26
   CDP-Diacylglycerol Hp specific + H2O <=> CMP + 2 H+ + Phosphatidic acid Hp specific  (cytosol)
   MetaNetX MNXR96510

3. DAGK HP (DAGK_HP)
   1,2-Diacylglycerol Hp specific + ATP <=> ADP + H+ + Phosphatidic acid Hp specific  (cytosol)
   MetaNetX MNXR97110

4. DASYN HP (DASYN_HP), EC 2.7.7.41
   CTP + H+ + Phosphatidic acid Hp specific <=> CDP-Diacylglycerol Hp specific + Diphosphate  (cytosol)
   MetaNetX MNXR97169

5. PGSA HP (PGSA_HP), EC 2.7.8.5
   CDP-Diacylglycerol Hp specific + Glycerol 3-phosphate <=> CMP + H+ + Phosphatidylglycerol phosphate Hp specific  (cytosol)
   MetaNetX MNXR102604

6. PGPP HP (PGPP_HP), EC 3.1.3.27
   H2O + Phosphatidylglycerol phosphate Hp specific <=> Phosphatidylglycerol Hp specific + Phosphate  (cytosol)
   MetaNetX MNXR102582

7. CLPNS HP (CLPNS_HP)
   2 Phosphatidylglycerol Hp specific <=> Cardiolipin (Hpylori) + Glycerol  (cytosol)
   MetaNetX MNXR96791

8. PSSA HP (PSSA_HP), EC 2.7.8.8
   CDP-Diacylglycerol Hp specific + L-Serine <=> CMP + H+ + Phosphatidylserine Hp specific  (cytosol)
   MetaNetX MNXR103308

9. PSD HP (PSD_HP), EC 4.1.1.65
   H+ + Phosphatidylserine Hp specific <=> CO2 + Phosphatidylethanolamine Hp specific  (cytosol)
   MetaNetX MNXR103238

10. PEPT HP (PEPT_HP)
   CMP + H+ + Phosphatidylethanolamine Hp specific <=> 1,2-Diacylglycerol Hp specific + CDPethanolamine  (cytosol)
   MetaNetX MNXR102492